Path2Models BMID000000141117: Lysine degradation
Organism: Xanthomonas campestris pv. campestris (strain B100)
9 reactions and 13 genes.
The model assigns no subsystems; reactions are grouped by the KEGG pathway of their KEGG reaction, so a group may be only a fragment of its pathway. Arrows are two-way because the pipeline did not curate directions.

- H2O + crotonoyl-CoA(4-) ⇌ (S)-3-hydroxybutanoyl-CoA(4-) in the intracellular. (S)-3-Hydroxybutanoyl-CoA hydro-lyase (EC 4.2.1.-, 4.2.1.116, 4.2.1.17, 4.2.1.55), encoded by xccb100_3037 or xccb100_2726 or MetaCyc_GHW4_3101_MONOMER.
- H(+) + NADH(2-) + acetoacetyl-CoA(4-) ⇌ (S)-3-hydroxybutanoyl-CoA(4-) + NAD(+) in the intracellular. (S)-3-Hydroxybutanoyl-CoA:NAD+ oxidoreductase (EC 1.1.1.157, 1.1.1.211, 1.1.1.35), encoded by xccb100_2278 or xccb100_3037.
- H2O + NAD(+) + 4-trimethylammoniobutanal ⇌ 2 H(+) + NADH(2-) + 4-(trimethylammonio)butanoate in the intracellular. 4-Trimethylammoniobutanal:NAD+ 1-oxidoreductase (EC 1.2.1.3, 1.2.1.47), encoded by xccb100_0110 or xccb100_2474.
- H(+) + NADH(2-) + crotonoyl-CoA(4-) ⇌ butanoyl-CoA + NAD(+) in the intracellular. Butanoyl-CoA:(acceptor) 2,3-oxidoreductase (EC 1.3.1.44, 1.3.8.1, 1.3.99.2), encoded by xccb100_1284.
- CoA + acetoacetyl-CoA(4-) ⇌ 2 acetyl-CoA(4-) in the intracellular. Acetyl-CoA:acetyl-CoA C-acetyltransferase (EC 2.3.1.16, 2.3.1.9), encoded by xccb100_0215 or xccb100_3005.
- 2-oxoglutarate + L-2-aminoadipate ⇌ 2-oxoadipate(2-) + L-glutamate in the intracellular. L-2-aminoadipate:2-oxoglutarate aminotransferase (EC 2.6.1.39), encoded by xccb100_2126.
- 2 H(+) + 2-oxoadipate(2-) + Enzyme N6-(lipoyl)lysine ⇌ CO(2) + [Dihydrolipoyllysine-residue succinyltransferase] S-glutaryldihydrolipoyllysine in the intracellular. 2-Oxoadipate:lipoamde 2-oxidoreductase(decarboxylating and acceptor-succinylating) (EC 1.2.4.2), encoded by xccb100_2785.
- dihydrolipoylprotein + glutaryl-CoA(5-) ⇌ CoA + [Dihydrolipoyllysine-residue succinyltransferase] S-glutaryldihydrolipoyllysine in the intracellular. Glutaryl-CoA:dihydrolipoamide S-succinyltransferase (EC 2.3.1.61), encoded by xccb100_2786.
- CO(2) + crotonoyl-CoA(4-) + a reduced electron-transfer flavoprotein ⇌ Electron-transferring flavoprotein + glutaryl-CoA(5-) in the intracellular. Glutaryl-CoA:(acceptor) 2,3-oxidoreductase (decarboxylating) (EC 1.3.8.6, 1.3.99.7), encoded by xccb100_2869.

Genes: xccb100_2278, xccb100_3037, xccb100_2726, MetaCyc_GHW4_3101_MONOMER, xccb100_0215, xccb100_3005, xccb100_2126, xccb100_2785, xccb100_2869, xccb100_0110, xccb100_2474, xccb100_2786, xccb100_1284